AGORA2 Bacteroides stercoris CC31F: Cholesterol metabolism
Organism: Bacteroides stercoris CC31F
5 reactions and 4 genes.

- Dimethylallyl diphosphate + Isopentenyl diphosphate → Geranyl diphosphate + Diphosphate in the cytosol. Dimethylallyltranstransferase (EC 2.5.1.1), encoded by HMPREF1181_RS08255 and unknown genes.
- Geranyl diphosphate + Isopentenyl diphosphate → Farnesyl diphosphate + Diphosphate in the cytosol. Geranyltranstransferase (EC 2.5.1.10), encoded by unknown genes and HMPREF1181_RS08255.
- Farnesyl diphosphate + Isopentenyl diphosphate → 2-trans,6-trans,10-trans-geranylgeranyl diphosphate(3-) + Diphosphate in the cytosol. Farnesyltranstransferase (EC 2.5.1.29), encoded by HMPREF1181_RS08255.
- Farnesyl diphosphate + Isopentenyl diphosphate → Diphosphate + trans,trans,cis-Geranylgeranyl diphosphate in the cytosol. Farnesyltranstransferase (Trans, Trans, Cis-Geranylgeranyl Diphosphate-Generating) (EC 2.5.1.-), encoded by HMPREF1181_RS03375 or HMPREF1181_RS02075.
- proton + Nicotinamide adenine dinucleotide - reduced + O2 + squalene → (S)-2,3-epoxysqualene + Water + Nicotinamide adenine dinucleotide in the cytosol. Squalene epoxidase (nad[c]), encoded by WP_034536324.1.